AGORA2 Escherichia coli P0305260 1: Tryptophan metabolism
Organism: Escherichia coli P0305260 1
11 reactions and 13 genes.

1. Acetyl Coenzyme A C-Acetyltransferase (ACACT1r), EC 2.3.1.9
   2 Acetyl-CoA <-> Acetoacetyl-CoA + CoA  (cytosol)
   Genes: (ECP03052601_RS12365 or ECP03052601_RS20270 or ECP03052601_RS11745) or (ECP03052601_RS12365 or ECP03052601_RS20270 or ECP03052601_RS14800 or ECP03052601_RS11745)
   Rhea 21039; KEGG R00238; MetaNetX MNXR95194

2. anthranilate synthase (ANS), EC 4.1.3.27
   chorismate + L-glutamine -> anthranilate + L-glutamate + H+ + Pyruvate  (cytosol)
   Genes: 1125644.3.1288_1.peg
   MetaNetX MNXR32743

3. anthranilate phosphoribosyltransferase (ANPRT), EC 2.4.2.18
   anthranilate + 5-Phospho-alpha-D-ribose 1-diphosphate -> Diphosphate + N-(5-Phospho-D-ribosyl)anthranilate  (cytosol)
   Genes: 1125644.3.1287_5.peg
   MetaNetX MNXR68365

4. phosphoribosylanthranilate isomerase (PRAI), EC 5.3.1.24
   N-(5-Phospho-D-ribosyl)anthranilate <-> 1-(2-Carboxyphenylamino)-1-deoxy-D-ribulose 5-phosphate  (cytosol)
   Genes: 1125644.3.1286_9_6.peg
   MetaNetX MNXR4422

5. indole-3-glycerol-phosphate synthase (IGPS), EC 4.1.1.48
   1-(2-Carboxyphenylamino)-1-deoxy-D-ribulose 5-phosphate + H+ -> C-(3-Indolyl)-glycerol 3-phosphate + CO2 + H2O  (cytosol)
   Genes: 1125644.3.1286_9_6.peg
   MetaNetX MNXR3091

6. tryptophan synthase (indoleglycerol phosphate) (TRPS1), EC 4.2.1.20
   C-(3-Indolyl)-glycerol 3-phosphate + L-serine -> Glyceraldehyde 3-phosphate + H2O + L-tryptophan  (cytosol)
   Genes: 1125644.3.1284_10.peg or 1125644.3.1285_11.peg
   MetaNetX MNXR7565

7. (1S,2R)-1-C-(indol-3-yl)glycerol 3-phosphate (TRPS3r), EC 4.2.1.20
   C-(3-Indolyl)-glycerol 3-phosphate <-> Glyceraldehyde 3-phosphate + Indole  (cytosol)
   Genes: ECP03052601_RS06615 and ECP03052601_RS06610
   MetaNetX MNXR9546

8. tryptophan synthase (indole) (TRPS2), EC 4.2.1.122, 4.2.1.20
   Indole + L-serine -> H2O + L-tryptophan  (cytosol)
   Genes: ECP03052601_RS06610 and ECP03052601_RS06615

9. Tryptophan 2-monooxygenase (L_TRPCOO), EC 1.13.12.3
   O2 + L-tryptophan -> CO2 + H2O + Indole-3-acetamide  (cytosol)
   MetaNetX MNXR7538

10. Tryptophanase (L-tryptophan) irreversible (TRPAS2i)
   H2O + L-tryptophan -> Indole + Ammonium + Pyruvate  (cytosol)

11. anthranilate synthase 2 (ANS2), EC 4.1.3.27
   chorismate + Ammonium -> anthranilate + H2O + H+ + Pyruvate  (cytosol)
   Genes: ECP03052601_RS06630 and ECP03052601_RS06625
   MetaNetX MNXR81688